One subsystem of KBase model GCF_000389635.1, a genome-scale metabolic model of Clostridium pasteurianum BC1: 46 reactions and 41 genes.
The model file names no subsystems; reactions are grouped by the subsystem or pathway that their identifiers have in BiGG, VMH, KEGG or MetaCyc, so a group may be only a fragment of its pathway.

1. ATP:CMP phosphotransferase, EC 2.7.4.14, 2.7.4.25
   ATP + CMP + H+ <-> ADP + CDP  (cytosol)
   Genes: CLOPA_RS12605

2. ATP:CDP phosphotransferase, EC 2.7.4.6
   ATP + CDP <-> ADP + CTP  (cytosol)
   Genes: CLOPA_RS15740

3. 2'-Deoxyuridine 5'-triphosphate:oxydized-thioredoxin 2'-oxidoreductase, EC 1.17.4.2
   CTP + trdrd -> H2O + dCTP + trdox  (cytosol)
   Genes: CLOPA_RS01315

4. ATP:dCDP phosphotransferase, EC 2.7.4.6
   ATP + dCDP <-> ADP + dCTP  (cytosol)
   Genes: CLOPA_RS15740

5. dCTP aminohydrolase, EC 3.5.4.13
   H2O + H+ + dCTP -> NH3 + dUTP  (cytosol)
   Genes: CLOPA_RS11090

6. ATP:dUDP phosphotransferase, EC 2.7.4.6
   ATP + dUDP <-> ADP + dUTP  (cytosol)
   Genes: CLOPA_RS15740

7. NADPH:oxidized-thioredoxin oxidoreductase, EC 1.6.4.5, 1.8.1.9
   NADPH + H+ + trdox <-> NADP + trdrd  (cytosol)
   Genes: CLOPA_RS21910 and CLOPA_RS21010

8. 2'-Deoxyuridine 5'-triphosphate:oxydized-thioredoxin 2'-oxidoreductase, EC 1.17.4.2
   UTP + trdrd -> H2O + dUTP + trdox  (cytosol)
   Genes: CLOPA_RS01315

9. UTP:ammonia ligase(ADP-forming), EC 6.3.4.2
   ATP + NH3 + UTP <-> ADP + Phosphate + CTP + 2 H+  (cytosol)
   Genes: CLOPA_RS01795

10. CTP aminohydrolase, EC 3.5.4.13
   H2O + CTP + H+ -> NH3 + UTP  (cytosol)
   Genes: CLOPA_RS11090

11. UTP:L-glutamine amido-ligase (ADP-forming), EC 6.3.4.2
   H2O + ATP + L-Glutamine + UTP -> ADP + Phosphate + L-Glutamate + CTP + 2 H+  (cytosol)
   Genes: CLOPA_RS01795

12. ATP:UDP phosphotransferase, EC 2.7.4.6
   ATP + UDP <-> ADP + UTP  (cytosol)
   Genes: CLOPA_RS15740

13. ATP:dCMP phosphotransferase, EC 2.7.4.14, 2.7.4.25
   ATP + H+ + dCMP <-> ADP + dCDP  (cytosol)
   Genes: CLOPA_RS12605

14. 2'-Deoxycytidine 5'-monophosphate phosphohydrolase, EC 3.1.3.-, 3.1.3.5
   H2O + dCMP -> Phosphate + Deoxycytidine  (cytosol)
   Genes: CLOPA_RS18325 and CLOPA_RS17295

15. Deoxycytidine aminohydrolase, EC 3.5.4.14, 3.5.4.5
   H2O + H+ + Deoxycytidine -> NH3 + Deoxyuridine  (cytosol)
   Genes: CLOPA_RS05360 and CLOPA_RS10420

16. ATP:deoxyuridine 5'-phosphotransferase, EC 2.7.1.21
   ATP + Deoxyuridine <-> ADP + H+ + dUMP  (cytosol)
   Genes: CLOPA_RS01820

17. 2'-Deoxyuridine 5'-monophosphate phosphohydrolase, EC 3.1.3.5
   H2O + dUMP -> Phosphate + Deoxyuridine  (cytosol)
   Genes: (CLOPA_RS18325 and CLOPA_RS17295) or CLOPA_RS19035

18. deoxyuridine:orthophosphate 2-deoxy-D-ribosyltransferase, EC 2.4.2.1, 2.4.2.23, 2.4.2.3
   Phosphate + Deoxyuridine <-> Uracil + deoxyribose-1-phosphate  (cytosol)
   Genes: (CLOPA_RS12820 and CLOPA_RS12825 and CLOPA_RS02400) or CLOPA_RS12815

19. uracil hydro-lyase (adding D-ribose 5-phosphate;pseudouridine-5'-phosphate-forming), EC 3.2.-.-, 4.2.1.70
   Uracil + ribose-5-phosphate -> H2O + Pseudouridine 5'-phosphate  (cytosol)
   Genes: (CLOPA_RS21125 and CLOPA_RS10065 and CLOPA_RS12255) or (CLOPA_RS10275 and CLOPA_RS12620 and CLOPA_RS06885 and CLOPA_RS15585 and CLOPA_RS13545)

20. UMP:diphosphate phospho-alpha-D-ribosyltransferase, EC 2.4.2.9
   Uracil + PRPP -> PPi + H+ + UMP  (cytosol)
   Genes: CLOPA_RS13540 and CLOPA_RS01865

21. Uridine 5'-monophosphate phosphohydrolase, EC 3.1.3.5
   H2O + UMP -> Phosphate + Uridine  (cytosol)
   Genes: CLOPA_RS18325 and CLOPA_RS17295

22. Uridine:phosphate alpha-D-ribosyltransferase, EC 2.4.2.2, 2.4.2.3
   Phosphate + Uridine <-> Uracil + Ribose 1-phosphate  (cytosol)
   Genes: CLOPA_RS12815 or CLOPA_RS19620

23. 5,6-Dihydrouracil:NADP+ oxidoreductase, EC 1.3.1.2
   NADP + Hydrouracil <-> NADPH + H+ + Uracil  (cytosol)
   Genes: CLOPA_RS05000

24. Cytidine:orthophosphate alpha-D-ribosyltransferase, EC 2.4.2.2
   Phosphate + Cytidine <-> Cytosine + Ribose 1-phosphate  (cytosol)
   Genes: CLOPA_RS12815

25. ATP:UMP phosphotransferase, EC 2.7.4.14, 2.7.4.22, 2.7.4.4
   ATP + H+ + UMP -> ADP + UDP  (cytosol)

26. 5,10-Methylenetetrahydrofolate:dUMP C-methyltransferase, EC 2.1.1.45
   5-10-Methylenetetrahydrofolate + dUMP -> dTMP + Dihydrofolate  (cytosol)
   Genes: CLOPA_RS11115

27. Thymidylate 5'-phosphohydrolase, EC 3.1.3.35, 3.1.3.5
   H2O + dTMP -> Phosphate + Thymidine  (cytosol)
   Genes: CLOPA_RS18325 and CLOPA_RS17295

28. ATP:thymidine 5'-phosphotransferase, EC 2.7.1.21
   ATP + Thymidine <-> ADP + H+ + dTMP  (cytosol)
   Genes: CLOPA_RS01820

29. ATP:dTMP phosphotransferase, EC 2.7.4.12, 2.7.4.13, 2.7.4.9
   ATP + H+ + dTMP -> ADP + dTDP  (cytosol)

30. ATP:dTDP phosphotransferase, EC 2.7.4.6
   ATP + dTDP <-> ADP + TTP  (cytosol)
   Genes: CLOPA_RS15740

31. dCMP aminohydrolase, EC 3.5.4.12
   H2O + H+ + dCMP -> NH3 + dUMP  (cytosol)
   Genes: CLOPA_RS20690

32. Orotidine-5'-phosphate:diphosphate phospho-alpha-D-ribosyl-transferase, EC 2.4.2.10
   PRPP + Orotate -> PPi + H+ + Orotidylic acid  (cytosol)
   Genes: CLOPA_RS07720

33. orotidine-5'-phosphate carboxy-lyase (UMP-forming), EC 4.1.1.23
   H+ + Orotidylic acid -> CO2 + UMP  (cytosol)
   Genes: CLOPA_RS07705

34. (S)-Dihydroorotate amidohydrolase, EC 3.5.2.3
   H2O + S-Dihydroorotate <-> H+ + N-Carbamoyl-L-aspartate  (cytosol)
   Genes: CLOPA_RS07700

35. 2',3'-Cyclic CMP 3'-nucleotidohydrolase, EC 3.1.4.16
   H2O + 2',3'-Cyclic CMP -> H+ + 3'-CMP  (cytosol)
   Genes: CLOPA_RS22625

36. Cytidine-5'-monophosphate phosphohydrolase, EC 3.1.3.5, 3.1.3.91
   H2O + CMP -> Phosphate + Cytidine  (cytosol)
   Genes: CLOPA_RS18325 and CLOPA_RS17295

37. ITP:cytidine 5'-phosphotransferase, EC 2.7.1.48
   ITP + Cytidine <-> CMP + H+ + IDP  (cytosol)
   Genes: CLOPA_RS12605

38. Cytidine aminohydrolase, EC 3.5.4.5
   H2O + H+ + Cytidine -> NH3 + Uridine  (cytosol)
   Genes: CLOPA_RS05360 and CLOPA_RS10420

39. 2',3'-Cyclic UMP 3'-nucleotidohydrolase, EC 3.1.4.16
   H2O + 2',3'-Cyclic UMP -> H+ + 3'-UMP  (cytosol)
   Genes: CLOPA_RS22625

40. hydrogen-carbonate:L-glutamine amido-ligase (ADP-forming, carbamate-phosphorylating), EC 6.3.5.5
   H2O + 2 ATP + L-Glutamine + H2CO3 -> 2 ADP + Phosphate + L-Glutamate + 2 H+ + Carbamoylphosphate  (cytosol)
   Genes: CLOPA_RS07735 and CLOPA_RS07730

41. Carbamoyl-phosphate:L-aspartate carbamoyltransferase, EC 2.1.3.2
   L-Aspartate + Carbamoylphosphate -> Phosphate + H+ + N-Carbamoyl-L-aspartate  (cytosol)
   Genes: CLOPA_RS07690 or CLOPA_RS07695

42. 5,6-Dihydrouracil amidohydrolase, EC 3.5.2.2
   H2O + Hydrouracil -> H+ + 3-Ureidopropanoate  (cytosol)
   Genes: CLOPA_RS04990

43. N-Carbamoyl-beta-alanine amidohydrolase, EC 3.5.1.6
   H2O + 2 H+ + 3-Ureidopropanoate -> CO2 + NH3 + beta-Alanine  (cytosol)
   Genes: CLOPA_RS04980

44. 5,6-Dihydrothymine:NADP+ oxidoreductase, EC 1.3.1.2
   NADP + Dihydrothymine <-> NADPH + H+ + Thymine  (cytosol)
   Genes: CLOPA_RS05000

45. 5,6-Dihydrothymine amidohydrolase, EC 3.5.2.2
   H2O + Dihydrothymine -> H+ + 3-Ureidoisobutyrate  (cytosol)
   Genes: CLOPA_RS04990

46. 3-Ureidoisobutyrate amidohydrolase, EC 3.5.1.6
   H2O + 2 H+ + 3-Ureidoisobutyrate -> CO2 + NH3 + 3-Aminoisobutanoate  (cytosol)
   Genes: CLOPA_RS04980

Subsystem: Pyrimidine metabolism